A KEGG organism pathway
Organism: Chitinophaga pinensis (Prokaryotes > Bacteria > Bacteroidota > Chitinophaga) (part 1 of 3)
Genes are placed on KEGG's reference pathway by orthology. The organism may not use every step.

Reaction sequence 1:
Step 1: L-Glutamate <=> L-Glutamyl-tRNA(Glu). tRNA(Glu) + L-Glutamate + ATP <=> L-Glutamyl-tRNA(Glu) + Diphosphate + AMP (R05578, EC 6.1.1.17). Catalysed by glutamyl-tRNA synthetase: Cpin_0243.
Step 2: L-Glutamyl-tRNA(Glu) <=> (S)-4-Amino-5-oxopentanoate. L-Glutamyl-tRNA(Glu) + NADPH + H+ <=> (S)-4-Amino-5-oxopentanoate + tRNA(Glu) + NADP+ (R04109, EC 1.2.1.70). Catalysed by glutamyl-tRNA reductase: Cpin_6499.
Step 3: (S)-4-Amino-5-oxopentanoate <=> 5-Aminolevulinate. 5-Aminolevulinate <=> (S)-4-Amino-5-oxopentanoate (R02272, EC 5.4.3.8). Catalysed by glutamate-1-semialdehyde 2,1-aminomutase: Cpin_6505.
Step 4: 5-Aminolevulinate <=> Porphobilinogen. 2 5-Aminolevulinate <=> Porphobilinogen + 2 H2O (R00036, EC 4.2.1.24). Catalysed by porphobilinogen synthase: Cpin_6504.
Step 5: Porphobilinogen <=> Hydroxymethylbilane. 4 Porphobilinogen + H2O <=> Hydroxymethylbilane + 4 Ammonia (R00084, EC 2.5.1.61). Catalysed by hydroxymethylbilane synthase: Cpin_6500.
Step 6: Hydroxymethylbilane <=> Uroporphyrinogen III. Hydroxymethylbilane <=> Uroporphyrinogen III + H2O (R03165, EC 4.2.1.75). Catalysed by uroporphyrinogen-III synthase: Cpin_0486, Cpin_6501.
Step 7: Uroporphyrinogen III <=> Coproporphyrinogen III. Uroporphyrinogen III <=> Coproporphyrinogen III + 4 CO2 (R03197, EC 4.1.1.37). Catalysed by uroporphyrinogen decarboxylase: Cpin_6502.
Step 8: Coproporphyrinogen III <=> Protoporphyrinogen IX. Coproporphyrinogen III + Oxygen <=> Protoporphyrinogen IX + 2 CO2 + 2 H2O (R03220, EC 1.3.3.3). Catalysed by coproporphyrinogen III oxidase: Cpin_6503. Alternatively: Coproporphyrinogen III + 2 S-Adenosyl-L-methionine <=> Protoporphyrinogen IX + 2 CO2 + 2 L-Methionine + 2 5'-Deoxyadenosine (R06895, EC 1.3.98.3). Catalysed by oxygen-independent coproporphyrinogen III oxidase: Cpin_0687.
Step 9: Protoporphyrinogen IX <=> Protoporphyrin. Protoporphyrinogen IX + 3 Oxygen <=> Protoporphyrin + 3 Hydrogen peroxide (R03222, EC 1.3.3.4). Catalysed by protoporphyrinogen/coproporphyrinogen III oxidase: Cpin_6497.
Step 10: Protoporphyrin <=> Heme. Protoporphyrin + Fe2+ <=> Heme + 2 H+ (R00310, EC 4.98.1.1). Catalysed by protoporphyrin/coproporphyrin ferrochelatase: Cpin_6498.

Reaction sequence 2:
Step 1: Pyruvate <=> (S)-2-Acetolactate. (S)-2-Acetolactate + CO2 <=> 2 Pyruvate (R00226, EC 2.2.1.6). Catalysed by acetolactate synthase I/II/III large subunit: Cpin_1921, Cpin_6128; acetolactate synthase I/III small subunit: Cpin_1922.
Step 2: (S)-2-Acetolactate <=> 3-Hydroxy-3-methyl-2-oxobutanoic acid (R05071, EC 1.1.1.86). Catalysed by ketol-acid reductoisomerase: Cpin_1923.
Step 3: 3-Hydroxy-3-methyl-2-oxobutanoic acid <=> (R)-2,3-Dihydroxy-3-methylbutanoate. (R)-2,3-Dihydroxy-3-methylbutanoate + NADP+ <=> 3-Hydroxy-3-methyl-2-oxobutanoic acid + NADPH + H+ (R04440, EC 1.1.1.86). Catalysed by ketol-acid reductoisomerase: Cpin_1923.
  Alternative to steps 2-3: (S)-2-Acetolactate => (R)-2,3-Dihydroxy-3-methylbutanoate. (R)-2,3-Dihydroxy-3-methylbutanoate + NADP+ <=> (S)-2-Acetolactate + NADPH + H+ (R04439, EC 1.1.1.86). Catalysed by ketol-acid reductoisomerase: Cpin_1923.
Step 4: (R)-2,3-Dihydroxy-3-methylbutanoate <=> 3-Methyl-2-oxobutanoic acid. (R)-2,3-Dihydroxy-3-methylbutanoate <=> 3-Methyl-2-oxobutanoic acid + H2O (R04441, EC 4.2.1.9). Catalysed by dihydroxy-acid dehydratase: Cpin_1920.
Step 5: 3-Methyl-2-oxobutanoic acid <=> L-Valine. L-Valine + 2-Oxoglutarate <=> 3-Methyl-2-oxobutanoic acid + L-Glutamate (R01214, EC 2.6.1.42). Catalysed by branched-chain amino acid aminotransferase: Cpin_1604, Cpin_1919, Cpin_6961.
Step 6: New starting compound: 2-Oxobutanoate <=> (S)-2-Aceto-2-hydroxybutanoate. Pyruvate + 2-Oxobutanoate <=> (S)-2-Aceto-2-hydroxybutanoate + CO2 (R08648, EC 2.2.1.6). Catalysed by acetolactate synthase I/II/III large subunit: Cpin_1921, Cpin_6128; acetolactate synthase I/III small subunit: Cpin_1922.
Step 7: (S)-2-Aceto-2-hydroxybutanoate <=> (R)-3-Hydroxy-3-methyl-2-oxopentanoate (R05069, EC 1.1.1.86). Catalysed by ketol-acid reductoisomerase: Cpin_1923.
Step 8: (R)-3-Hydroxy-3-methyl-2-oxopentanoate <=> (R)-2,3-Dihydroxy-3-methylpentanoate. (R)-2,3-Dihydroxy-3-methylpentanoate + NADP+ <=> (R)-3-Hydroxy-3-methyl-2-oxopentanoate + NADPH + H+ (R05068, EC 1.1.1.86). Catalysed by ketol-acid reductoisomerase: Cpin_1923.
Step 9: (R)-2,3-Dihydroxy-3-methylpentanoate <=> (S)-3-Methyl-2-oxopentanoic acid. (R)-2,3-Dihydroxy-3-methylpentanoate <=> (S)-3-Methyl-2-oxopentanoic acid + H2O (R05070, EC 4.2.1.9). Catalysed by dihydroxy-acid dehydratase: Cpin_1920.
Step 10: (S)-3-Methyl-2-oxopentanoic acid <=> L-Isoleucine. L-Isoleucine + 2-Oxoglutarate <=> (S)-3-Methyl-2-oxopentanoic acid + L-Glutamate (R02199, EC 2.6.1.42). Catalysed by branched-chain amino acid aminotransferase: Cpin_1604, Cpin_1919, Cpin_6961.

Reaction sequence 3:
Step 1: 5-Phospho-alpha-D-ribose 1-diphosphate <=> 1-(5-Phospho-D-ribosyl)-ATP. 1-(5-Phospho-D-ribosyl)-ATP + Diphosphate <=> ATP + 5-Phospho-alpha-D-ribose 1-diphosphate (R01071, EC 2.4.2.17). Catalysed by ATP phosphoribosyltransferase: Cpin_1817.
Step 2: 1-(5-Phospho-D-ribosyl)-ATP <=> Phosphoribosyl-AMP. 1-(5-Phospho-D-ribosyl)-ATP + H2O <=> Phosphoribosyl-AMP + Diphosphate (R04035, EC 3.6.1.31). Catalysed by phosphoribosyl-AMP cyclohydrolase / phosphoribosyl-ATP pyrophosphohydrolase: Cpin_1832.
Step 3: Phosphoribosyl-AMP <=> 5-(5-Phospho-D-ribosylaminoformimino)-1-(5-phosphoribosyl)-imidazole-4-carboxamide. Phosphoribosyl-AMP + H2O <=> 5-(5-Phospho-D-ribosylaminoformimino)-1-(5-phosphoribosyl)-imidazole-4-carboxamide (R04037, EC 3.5.4.19). Catalysed by phosphoribosyl-AMP cyclohydrolase / phosphoribosyl-ATP pyrophosphohydrolase: Cpin_1832.
Step 4: 5-(5-Phospho-D-ribosylaminoformimino)-1-(5-phosphoribosyl)-imidazole-4-carboxamide <=> N-(5'-Phospho-D-1'-ribulosylformimino)-5-amino-1-(5''-phospho-D-ribosyl)-4-imidazolecarboxamide (R04640, EC 5.3.1.16). Catalysed by phosphoribosylformimino-5-aminoimidazole carboxamide ribotide isomerase: Cpin_1830.
Step 5: N-(5'-Phospho-D-1'-ribulosylformimino)-5-amino-1-(5''-phospho-D-ribosyl)-4-imidazolecarboxamide <=> D-erythro-1-(Imidazol-4-yl)glycerol 3-phosphate. N-(5'-Phospho-D-1'-ribulosylformimino)-5-amino-1-(5''-phospho-D-ribosyl)-4-imidazolecarboxamide + L-Glutamine <=> D-erythro-1-(Imidazol-4-yl)glycerol 3-phosphate + 1-(5'-Phosphoribosyl)-5-amino-4-imidazolecarboxamide + L-Glutamate (R04558, EC 4.3.2.10). Catalysed by imidazole glycerol-phosphate synthase subunit HisF: Cpin_1831; imidazole glycerol-phosphate synthase subunit HisH: Cpin_1829.
Step 6: D-erythro-1-(Imidazol-4-yl)glycerol 3-phosphate <=> 3-(Imidazol-4-yl)-2-oxopropyl phosphate. D-erythro-1-(Imidazol-4-yl)glycerol 3-phosphate <=> 3-(Imidazol-4-yl)-2-oxopropyl phosphate + H2O (R03457, EC 4.2.1.19). Catalysed by imidazoleglycerol-phosphate dehydratase / histidinol-phosphatase: Cpin_1820.
Step 7: 3-(Imidazol-4-yl)-2-oxopropyl phosphate <=> L-Histidinol phosphate. L-Histidinol phosphate + 2-Oxoglutarate <=> 3-(Imidazol-4-yl)-2-oxopropyl phosphate + L-Glutamate (R03243, EC 2.6.1.9). Catalysed by histidinol-phosphate aminotransferase: Cpin_0082, Cpin_1819.
Step 8: L-Histidinol phosphate <=> L-Histidinol. L-Histidinol phosphate + H2O <=> L-Histidinol + Orthophosphate (R03013, EC 3.1.3.15). Catalysed by imidazoleglycerol-phosphate dehydratase / histidinol-phosphatase: Cpin_1820.
Step 9: L-Histidinol <=> L-Histidinal. L-Histidinol + NAD+ <=> L-Histidinal + NADH + H+ (R03012, EC 1.1.1.23). Catalysed by histidinol dehydrogenase: Cpin_1818.
Step 10: L-Histidinal <=> L-Histidine. L-Histidinal + H2O + NAD+ <=> L-Histidine + NADH + H+ (R01163, EC 1.1.1.23). Catalysed by histidinol dehydrogenase: Cpin_1818.

Reaction sequence 4:
Step 1: D-Glyceraldehyde 3-phosphate + Pyruvate <=> 1-Deoxy-D-xylulose 5-phosphate. Pyruvate + D-Glyceraldehyde 3-phosphate <=> 1-Deoxy-D-xylulose 5-phosphate + CO2 (R05636, EC 2.2.1.7). Catalysed by 1-deoxy-D-xylulose-5-phosphate synthase: Cpin_0376.
Step 2: 1-Deoxy-D-xylulose 5-phosphate <=> 2-C-Methyl-D-erythritol 4-phosphate. 2-C-Methyl-D-erythritol 4-phosphate + NADP+ <=> 1-Deoxy-D-xylulose 5-phosphate + NADPH + H+ (R05688, EC 1.1.1.267). Catalysed by 1-deoxy-D-xylulose-5-phosphate reductoisomerase: Cpin_2049.
Step 3: 2-C-Methyl-D-erythritol 4-phosphate <=> 4-(Cytidine 5'-diphospho)-2-C-methyl-D-erythritol. 2-C-Methyl-D-erythritol 4-phosphate + CTP <=> 4-(Cytidine 5'-diphospho)-2-C-methyl-D-erythritol + Diphosphate (R05633, EC 2.7.7.60). Catalysed by 2-C-methyl-D-erythritol 4-phosphate cytidylyltransferase: Cpin_1530.
Step 4: 4-(Cytidine 5'-diphospho)-2-C-methyl-D-erythritol <=> 2-Phospho-4-(cytidine 5'-diphospho)-2-C-methyl-D-erythritol. 4-(Cytidine 5'-diphospho)-2-C-methyl-D-erythritol + ATP <=> 2-Phospho-4-(cytidine 5'-diphospho)-2-C-methyl-D-erythritol + ADP (R05634, EC 2.7.1.148). Catalysed by 4-diphosphocytidyl-2-C-methyl-D-erythritol kinase: Cpin_3757.
Step 5: 2-Phospho-4-(cytidine 5'-diphospho)-2-C-methyl-D-erythritol <=> 2-C-Methyl-D-erythritol 2,4-cyclodiphosphate. 2-Phospho-4-(cytidine 5'-diphospho)-2-C-methyl-D-erythritol <=> 2-C-Methyl-D-erythritol 2,4-cyclodiphosphate + CMP (R05637, EC 4.6.1.12). Catalysed by 2-C-methyl-D-erythritol 2,4-cyclodiphosphate synthase: Cpin_1184.
Step 6: 2-C-Methyl-D-erythritol 2,4-cyclodiphosphate <=> 1-Hydroxy-2-methyl-2-butenyl 4-diphosphate. 2-C-Methyl-D-erythritol 2,4-cyclodiphosphate + 2 Reduced ferredoxin <=> 1-Hydroxy-2-methyl-2-butenyl 4-diphosphate + H2O + 2 Oxidized ferredoxin (R08689, EC 1.17.7.1). Catalysed by (E)-4-hydroxy-3-methylbut-2-enyl-diphosphate synthase: Cpin_0904. Alternatively: 1-Hydroxy-2-methyl-2-butenyl 4-diphosphate + H2O + Oxidized flavodoxin <=> 2-C-Methyl-D-erythritol 2,4-cyclodiphosphate + Reduced flavodoxin (R10859, EC 1.17.7.3). Catalysed by (E)-4-hydroxy-3-methylbut-2-enyl-diphosphate synthase: Cpin_0904.
Step 7: 1-Hydroxy-2-methyl-2-butenyl 4-diphosphate <=> Isopentenyl diphosphate. 1-Hydroxy-2-methyl-2-butenyl 4-diphosphate + 2 Reduced ferredoxin + 2 H+ <=> Isopentenyl diphosphate + 2 Oxidized ferredoxin + H2O (R05884, EC 1.17.7.4). Catalysed by 4-hydroxy-3-methylbut-2-en-1-yl diphosphate reductase: Cpin_6621.
Step 8: Isopentenyl diphosphate <=> Dimethylallyl diphosphate (R01123, EC 5.3.3.2). Catalysed by isopentenyl-diphosphate Delta-isomerase: Cpin_4731.

Reaction sequence 5:
Step 1: L-Aspartate <=> 4-Phospho-L-aspartate. ATP + L-Aspartate <=> ADP + 4-Phospho-L-aspartate (R00480, EC 2.7.2.4). Catalysed by aspartate kinase: Cpin_3064, Cpin_6874; bifunctional aspartokinase / homoserine dehydrogenase 1: Cpin_5429.
Step 2: 4-Phospho-L-aspartate <=> L-Aspartate 4-semialdehyde. L-Aspartate 4-semialdehyde + Orthophosphate + NADP+ <=> 4-Phospho-L-aspartate + NADPH + H+ (R02291, EC 1.2.1.11). Catalysed by aspartate-semialdehyde dehydrogenase: Cpin_0537.
Step 3: L-Aspartate 4-semialdehyde <=> (2S,4S)-4-Hydroxy-2,3,4,5-tetrahydrodipicolinate. L-Aspartate 4-semialdehyde + Pyruvate <=> (2S,4S)-4-Hydroxy-2,3,4,5-tetrahydrodipicolinate + H2O (R10147, EC 4.3.3.7). Catalysed by 4-hydroxy-tetrahydrodipicolinate synthase: Cpin_6633.
Step 4: (2S,4S)-4-Hydroxy-2,3,4,5-tetrahydrodipicolinate <=> 2,3,4,5-Tetrahydrodipicolinate. 2,3,4,5-Tetrahydrodipicolinate + NAD+ + H2O <=> (2S,4S)-4-Hydroxy-2,3,4,5-tetrahydrodipicolinate + NADH + H+ (R04198, EC 1.17.1.8). Catalysed by 4-hydroxy-tetrahydrodipicolinate reductase: Cpin_2028. Alternatively: 2,3,4,5-Tetrahydrodipicolinate + NADP+ + H2O <=> (2S,4S)-4-Hydroxy-2,3,4,5-tetrahydrodipicolinate + NADPH + H+ (R04199, EC 1.17.1.8). Catalysed by 4-hydroxy-tetrahydrodipicolinate reductase: Cpin_2028.
Step 5: 2,3,4,5-Tetrahydrodipicolinate <=> LL-2,6-Diaminoheptanedioate. LL-2,6-Diaminoheptanedioate + 2-Oxoglutarate <=> 2,3,4,5-Tetrahydrodipicolinate + L-Glutamate + H2O (R07613, EC 2.6.1.83). Catalysed by LL-diaminopimelate aminotransferase: Cpin_1938.
Step 6: LL-2,6-Diaminoheptanedioate <=> meso-2,6-Diaminoheptanedioate (R02735, EC 5.1.1.7). Catalysed by diaminopimelate epimerase: Cpin_4694.
Step 7: meso-2,6-Diaminoheptanedioate <=> L-Lysine. meso-2,6-Diaminoheptanedioate <=> L-Lysine + CO2 (R00451, EC 4.1.1.20). Catalysed by diaminopimelate decarboxylase: Cpin_1409, Cpin_1746.

Reaction sequence 6:
Step 1: Chorismate <=> Anthranilate. Chorismate + Ammonia <=> Anthranilate + Pyruvate + H2O (R00985, EC 4.1.3.27). Catalysed by anthranilate synthase component I: Cpin_1822; anthranilate synthase component II: Cpin_1823. Alternatively: Chorismate + L-Glutamine <=> Anthranilate + Pyruvate + L-Glutamate (R00986, EC 4.1.3.27). Catalysed by anthranilate synthase component I: Cpin_1822; anthranilate synthase component II: Cpin_1823.
Step 2: Anthranilate <=> N-(5-Phospho-D-ribosyl)anthranilate. N-(5-Phospho-D-ribosyl)anthranilate + Diphosphate <=> Anthranilate + 5-Phospho-alpha-D-ribose 1-diphosphate (R01073, EC 2.4.2.18). Catalysed by anthranilate phosphoribosyltransferase: Cpin_1824.
Step 3: N-(5-Phospho-D-ribosyl)anthranilate <=> 1-(2-Carboxyphenylamino)-1-deoxy-D-ribulose 5-phosphate (R03509, EC 5.3.1.24). Catalysed by phosphoribosylanthranilate isomerase: Cpin_1826.
Step 4: 1-(2-Carboxyphenylamino)-1-deoxy-D-ribulose 5-phosphate <=> Indoleglycerol phosphate. 1-(2-Carboxyphenylamino)-1-deoxy-D-ribulose 5-phosphate <=> Indoleglycerol phosphate + CO2 + H2O (R03508, EC 4.1.1.48). Catalysed by indole-3-glycerol phosphate synthase: Cpin_1825.
Step 5: Indoleglycerol phosphate <=> L-Tryptophan. L-Serine + Indoleglycerol phosphate <=> L-Tryptophan + D-Glyceraldehyde 3-phosphate + H2O (R02722, EC 4.2.1.20). Catalysed by tryptophan synthase alpha chain: Cpin_1828; tryptophan synthase beta chain: Cpin_1827.

Reaction sequence 7:
Step 1: L-Aspartate <=> 4-Phospho-L-aspartate. Reaction R00480 (Cpin_3064, Cpin_6874, Cpin_5429), as in step 1 of reaction sequence 5.
Step 2: 4-Phospho-L-aspartate <=> L-Aspartate 4-semialdehyde. Reaction R02291 (Cpin_0537), as in step 2 of reaction sequence 5.
Step 3: L-Aspartate 4-semialdehyde <=> L-Homoserine. L-Homoserine + NAD+ <=> L-Aspartate 4-semialdehyde + NADH + H+ (R01773, EC 1.1.1.3). Catalysed by homoserine dehydrogenase: Cpin_1962; bifunctional aspartokinase / homoserine dehydrogenase 1: Cpin_5429. Alternatively: L-Homoserine + NADP+ <=> L-Aspartate 4-semialdehyde + NADPH + H+ (R01775, EC 1.1.1.3). Catalysed by homoserine dehydrogenase: Cpin_1962; bifunctional aspartokinase / homoserine dehydrogenase 1: Cpin_5429.
Step 4: L-Homoserine <=> O-Phospho-L-homoserine. ATP + L-Homoserine <=> ADP + O-Phospho-L-homoserine (R01771, EC 2.7.1.39). Catalysed by homoserine kinase: Cpin_5430.
Step 5: O-Phospho-L-homoserine <=> L-Threonine. O-Phospho-L-homoserine + H2O <=> L-Threonine + Orthophosphate (R01466, EC 4.2.3.1). Catalysed by threonine synthase: Cpin_5431.

Reaction sequence 8 (genes listed for only part of it):
Step 1: Geranylgeranyl diphosphate <=> Prephytoene diphosphate. 2 Geranylgeranyl diphosphate <=> Diphosphate + Prephytoene diphosphate (R02065, EC 2.5.1.32). Catalysed by 15-cis-phytoene synthase: Cpin_5619.
Step 2: Prephytoene diphosphate <=> 15-cis-Phytoene. Prephytoene diphosphate <=> Diphosphate + 15-cis-Phytoene (R04218, EC 2.5.1.32). Catalysed by 15-cis-phytoene synthase: Cpin_5619.
Step 3: 15-cis-Phytoene <=> 15,9'-dicis-Phytofluene. Reaction R09653. No gene is listed for this step.
Step 4: 15,9'-dicis-Phytofluene <=> 9,15,9'-tricis-zeta-Carotene. Reaction R09654. No gene is listed for this step.
Step 5: 9,15,9'-tricis-zeta-Carotene <=> 9,9'-dicis-zeta-Carotene. Reaction R09655. No gene is listed for this step.
Step 6: 9,9'-dicis-zeta-Carotene <=> 7,9,9'-tricis-Neurosporene. Reaction R09656. No gene is listed for this step.
Step 7: 7,9,9'-tricis-Neurosporene <=> 7,9,7',9'-tetracis-Lycopene. Reaction R09658. No gene is listed for this step.
Step 8: 7,9,7',9'-tetracis-Lycopene <=> Lycopene. Reaction R07512. No gene is listed for this step.
Step 9: From the product of step 2: 15-cis-Phytoene <=> all-trans-Phytofluene. 15-cis-Phytoene + Acceptor <=> all-trans-Phytofluene + Reduced acceptor (R09692, EC 1.3.99.28, 1.3.99.29, 1.3.99.31). Catalysed by phytoene desaturase: Cpin_5620.
Step 10: all-trans-Phytofluene <=> all-trans-zeta-Carotene. all-trans-Phytofluene + Acceptor <=> all-trans-zeta-Carotene + Reduced acceptor (R04787, EC 1.3.99.28, 1.3.99.29, 1.3.99.31). Catalysed by phytoene desaturase: Cpin_5620.
Step 11: all-trans-zeta-Carotene <=> all-trans-Neurosporene. all-trans-zeta-Carotene + Reduced acceptor + Oxygen <=> all-trans-Neurosporene + 2 H2O + Acceptor (R04798, EC 1.3.99.26, 1.3.99.28, 1.3.99.31). Catalysed by phytoene desaturase: Cpin_5620.
Step 12: all-trans-Neurosporene <=> Lycopene. all-trans-Neurosporene + Reduced acceptor + Oxygen <=> Lycopene + Acceptor + 2 H2O (R04800, EC 1.3.99.26, 1.3.99.31). Catalysed by phytoene desaturase: Cpin_5620.

Reaction sequence 9:
Step 1: D-Glucose 1-phosphate <=> ADP-glucose. ATP + D-Glucose 1-phosphate <=> Diphosphate + ADP-glucose (R00948, EC 2.7.7.27). Catalysed by glucose-1-phosphate adenylyltransferase: Cpin_4722.
Step 2: ADP-glucose <=> Amylose. ADP-glucose + Amylose <=> ADP + Amylose (R02421, EC 2.4.1.21). Catalysed by starch synthase: Cpin_3690, Cpin_4723.
Step 3: Amylose <=> Starch (R02110, EC 2.4.1.18). Catalysed by 1,4-alpha-glucan branching enzyme: Cpin_3094.
Step 4: Starch <=> Maltodextrin. Starch + n H2O <=> (n+1) Maltodextrin (R11261, EC 3.2.1.68). Catalysed by isoamylase: Cpin_2576.
Step 5: Maltodextrin <=> 1-alpha-D-[(1->4)-alpha-D-Glucosyl](n-1)-alpha-D-glucopyranoside (R01824, EC 5.4.99.15). Catalysed by (1->4)-alpha-D-glucan 1-alpha-D-glucosylmutase: Cpin_2573.
Step 6: 1-alpha-D-[(1->4)-alpha-D-Glucosyl](n-1)-alpha-D-glucopyranoside <=> alpha,alpha-Trehalose. 1-alpha-D-[(1->4)-alpha-D-Glucosyl](n-1)-alpha-D-glucopyranoside + H2O <=> alpha,alpha-Trehalose + Maltodextrin (R11256, EC 3.2.1.141). Catalysed by maltooligosyltrehalose trehalohydrolase: Cpin_2574.

Reaction sequence 10:
Step 1: L-Valine <=> 3-Methyl-2-oxobutanoic acid. Reaction R01214 (Cpin_1604, Cpin_1919, Cpin_6961), as in step 5 of reaction sequence 2.
Step 2: 3-Methyl-2-oxobutanoic acid <=> 2-Dehydropantoate. 5,10-Methylenetetrahydrofolate + 3-Methyl-2-oxobutanoic acid + H2O <=> Tetrahydrofolate + 2-Dehydropantoate (R01226, EC 2.1.2.11). Catalysed by 3-methyl-2-oxobutanoate hydroxymethyltransferase: Cpin_3683.
Step 3: 2-Dehydropantoate <=> (R)-Pantoate. (R)-Pantoate + NADP+ <=> 2-Dehydropantoate + NADPH + H+ (R02472, EC 1.1.1.169). Catalysed by 2-dehydropantoate 2-reductase: Cpin_2873.
Step 4: New starting compound: L-Aspartate <=> beta-Alanine. L-Aspartate <=> beta-Alanine + CO2 (R00489, EC 4.1.1.11). Catalysed by aspartate 1-decarboxylase: Cpin_3688.
Step 5: (R)-Pantoate + beta-Alanine <=> Pantothenate. ATP + (R)-Pantoate + beta-Alanine <=> AMP + Diphosphate + Pantothenate (R02473, EC 6.3.2.1). Catalysed by pantoate--beta-alanine ligase: Cpin_3689.

Reaction sequence 11:
Step 1: 3-Methyl-2-oxobutanoic acid + Acetyl-CoA <=> alpha-Isopropylmalate. alpha-Isopropylmalate + CoA <=> Acetyl-CoA + 3-Methyl-2-oxobutanoic acid + H2O (R01213, EC 2.3.3.13). Catalysed by 2-isopropylmalate synthase: Cpin_1986.
Step 2: alpha-Isopropylmalate <=> (2R,3S)-3-Isopropylmalate. alpha-Isopropylmalate <=> 2-Isopropylmaleate + H2O (R03968, EC 4.2.1.33). Catalysed by 3-isopropylmalate/(R)-2-methylmalate dehydratase large subunit: Cpin_1982; 3-isopropylmalate/(R)-2-methylmalate dehydratase small subunit: Cpin_1984. Then: (2R,3S)-3-Isopropylmalate <=> 2-Isopropylmaleate + H2O (R04001, EC 4.2.1.33). Catalysed by 3-isopropylmalate/(R)-2-methylmalate dehydratase large subunit: Cpin_1982; 3-isopropylmalate/(R)-2-methylmalate dehydratase small subunit: Cpin_1984.
Step 3: (2R,3S)-3-Isopropylmalate => 4-Methyl-2-oxopentanoate. (2R,3S)-3-Isopropylmalate + NAD+ <=> (2S)-2-Isopropyl-3-oxosuccinate + NADH + H+ (R04426, EC 1.1.1.85). Catalysed by 3-isopropylmalate dehydrogenase: Cpin_1985. Then: 4-Methyl-2-oxopentanoate + CO2 <=> (2S)-2-Isopropyl-3-oxosuccinate (R01652). Non-enzymatic.

Reaction sequence 12:
Step 1: D-Glucose 1-phosphate <=> dTDP-glucose. dTTP + D-Glucose 1-phosphate <=> Diphosphate + dTDP-glucose (R02328, EC 2.7.7.24). Catalysed by glucose-1-phosphate thymidylyltransferase: Cpin_0181, Cpin_7294.
Step 2: dTDP-glucose <=> dTDP-4-oxo-6-deoxy-D-glucose. dTDP-glucose <=> dTDP-4-oxo-6-deoxy-D-glucose + H2O (R06513, EC 4.2.1.46). Catalysed by dTDP-glucose 4,6-dehydratase: Cpin_1511, Cpin_1512.
Step 3: dTDP-4-oxo-6-deoxy-D-glucose <=> dTDP-4-dehydro-beta-L-rhamnose (R06514, EC 5.1.3.13). Catalysed by dTDP-4-dehydrorhamnose 3,5-epimerase: Cpin_1510.
Step 4: dTDP-4-dehydro-beta-L-rhamnose <=> dTDP-L-rhamnose. dTDP-L-rhamnose + NADP+ <=> dTDP-4-dehydro-beta-L-rhamnose + NADPH + H+ (R02777, EC 1.1.1.133). Catalysed by dTDP-4-dehydrorhamnose reductase: Cpin_1509, Cpin_2324.

Reaction sequence 13:
Step 1: Lycopene <=> gamma-Carotene (R05341, EC 5.5.1.19). Catalysed by lycopene beta-cyclase: Cpin_4955.
Step 2: gamma-Carotene <=> beta-Carotene (R03824, EC 5.5.1.19). Catalysed by lycopene beta-cyclase: Cpin_4955.
Step 3: beta-Carotene <=> beta-Cryptoxanthin. beta-Carotene + 2 Reduced ferredoxin + H+ + Oxygen <=> beta-Cryptoxanthin + 2 Oxidized ferredoxin + H2O (R07558, EC 1.14.15.24). Catalysed by beta-carotene 3-hydroxylase: Cpin_5618.
Step 4: beta-Cryptoxanthin <=> Zeaxanthin. beta-Cryptoxanthin + 2 Reduced ferredoxin + H+ + Oxygen <=> Zeaxanthin + 2 Oxidized ferredoxin + H2O (R07559, EC 1.14.15.24). Catalysed by beta-carotene 3-hydroxylase: Cpin_5618.

Reaction sequence 14:
Step 1: Dimethylallyl diphosphate + Isopentenyl diphosphate <=> Geranyl diphosphate. Dimethylallyl diphosphate + Isopentenyl diphosphate <=> Diphosphate + Geranyl diphosphate (R01658, EC 2.5.1.1). Catalysed by geranylgeranyl diphosphate synthase, type II: Cpin_3672.
Step 2: Geranyl diphosphate + Isopentenyl diphosphate <=> trans,trans-Farnesyl diphosphate. Geranyl diphosphate + Isopentenyl diphosphate <=> Diphosphate + trans,trans-Farnesyl diphosphate (R02003, EC 2.5.1.10). Catalysed by geranylgeranyl diphosphate synthase, type II: Cpin_3672.
Step 3: trans,trans-Farnesyl diphosphate + Isopentenyl diphosphate <=> Geranylgeranyl diphosphate. trans,trans-Farnesyl diphosphate + Isopentenyl diphosphate <=> Diphosphate + Geranylgeranyl diphosphate (R02061, EC 2.5.1.29). Catalysed by geranylgeranyl diphosphate synthase, type II: Cpin_3672.

Reaction sequence 15 (genes listed for only part of it):
Step 1: GTP <=> 2,5-Diamino-6-(5-phospho-D-ribosylamino)pyrimidin-4(3H)-one. GTP + 4 H2O <=> Formate + 2,5-Diamino-6-(5-phospho-D-ribosylamino)pyrimidin-4(3H)-one + 2 Orthophosphate (R00425, EC 3.5.4.25). Catalysed by 3,4-dihydroxy 2-butanone 4-phosphate synthase / GTP cyclohydrolase II: Cpin_5934.
Step 2: 2,5-Diamino-6-(5-phospho-D-ribosylamino)pyrimidin-4(3H)-one <=> 5-Amino-6-(5'-phosphoribosylamino)uracil. 2,5-Diamino-6-(5-phospho-D-ribosylamino)pyrimidin-4(3H)-one + H2O <=> 5-Amino-6-(5'-phosphoribosylamino)uracil + Ammonia (R03459, EC 3.5.4.26). Catalysed by diaminohydroxyphosphoribosylaminopyrimidine deaminase / 5-amino-6-(5-phosphoribosylamino)uracil reductase: Cpin_2221.
Step 3: 5-Amino-6-(5'-phosphoribosylamino)uracil <=> 5-Amino-6-(5'-phospho-D-ribitylamino)uracil. 5-Amino-6-(5'-phospho-D-ribitylamino)uracil + NADP+ <=> 5-Amino-6-(5'-phosphoribosylamino)uracil + NADPH + H+ (R03458, EC 1.1.1.193). Catalysed by diaminohydroxyphosphoribosylaminopyrimidine deaminase / 5-amino-6-(5-phosphoribosylamino)uracil reductase: Cpin_2221.
Step 4: 5-Amino-6-(5'-phospho-D-ribitylamino)uracil <=> 5-Amino-6-(1-D-ribitylamino)uracil. Reaction R07280. No gene is listed for this step.
Step 5: New starting compound: D-Ribulose 5-phosphate <=> L-3,4-Dihydroxybutan-2-one 4-phosphate. D-Ribulose 5-phosphate <=> L-3,4-Dihydroxybutan-2-one 4-phosphate + Formate (R07281, EC 4.1.99.12). Catalysed by 3,4-dihydroxy 2-butanone 4-phosphate synthase / GTP cyclohydrolase II: Cpin_5934.
Step 6: 5-Amino-6-(1-D-ribitylamino)uracil + L-3,4-Dihydroxybutan-2-one 4-phosphate <=> 6,7-Dimethyl-8-(D-ribityl)lumazine. 5-Amino-6-(1-D-ribitylamino)uracil + L-3,4-Dihydroxybutan-2-one 4-phosphate <=> 6,7-Dimethyl-8-(D-ribityl)lumazine + 2 H2O + Orthophosphate (R04457, EC 2.5.1.78). Catalysed by 6,7-dimethyl-8-ribityllumazine synthase: Cpin_5453.
Step 7: 6,7-Dimethyl-8-(D-ribityl)lumazine <=> Riboflavin. 2 6,7-Dimethyl-8-(D-ribityl)lumazine <=> Riboflavin + 5-Amino-6-(1-D-ribitylamino)uracil (R00066, EC 2.5.1.9). Catalysed by riboflavin synthase: Cpin_1696.
Step 8: Riboflavin <=> FMN. ATP + Riboflavin <=> ADP + FMN (R00549, EC 2.7.1.26). Catalysed by riboflavin kinase / FMN adenylyltransferase: Cpin_6523.
Step 9: FMN <=> FAD. ATP + FMN <=> Diphosphate + FAD (R00161, EC 2.7.7.2). Catalysed by riboflavin kinase / FMN adenylyltransferase: Cpin_6523.

Reaction sequence 16:
Step 1: L-Glutamyl-tRNA(Glu) <=> (S)-4-Amino-5-oxopentanoate. Reaction R04109 (Cpin_6499), as in step 2 of reaction sequence 1.
Step 2: (S)-4-Amino-5-oxopentanoate <=> 5-Aminolevulinate. Reaction R02272 (Cpin_6505), as in step 3 of reaction sequence 1.
Step 3: 5-Aminolevulinate <=> Porphobilinogen. Reaction R00036 (Cpin_6504), as in step 4 of reaction sequence 1.
Step 4: Porphobilinogen <=> Hydroxymethylbilane. Reaction R00084 (Cpin_6500), as in step 5 of reaction sequence 1.
Step 5: Hydroxymethylbilane <=> Uroporphyrinogen III. Reaction R03165 (Cpin_0486, Cpin_6501), as in step 6 of reaction sequence 1.
Step 6: Uroporphyrinogen III <=> Precorrin 2. 2 S-Adenosyl-L-methionine + Uroporphyrinogen III <=> 2 S-Adenosyl-L-homocysteine + Precorrin 2 (R03194, EC 2.1.1.107). Catalysed by uroporphyrin-III C-methyltransferase: Cpin_2385, Cpin_6616.

The pathway described above: Biosynthesis of secondary metabolites - Chitinophaga pinensis
KEGG pathway cpi01110
Class: Pathway map
